One subsystem of fmt.metaG.01044A.bin.149.KEGGprot.extended (emmamglass/reconstructor), a genome-scale metabolic model of an organism or community that the file does not name: 4 reactions and 5 genes.
The model file names no subsystems; reactions are grouped by the subsystem or pathway that their identifiers have in BiGG, VMH, KEGG or MetaCyc, so a group may be only a fragment of its pathway.
Gene identifiers with a prefix, such as rob:CK5_23290, appear to be sequence matches in KEGG and can belong to other species.

reaction | equation | compartment | EC | gene rule | PMID
Citrate Synthase | Acetyl-CoA + H2O + Oxaloacetate => CoA + Citrate + H+ | cytosol | 2.3.3.1, 2.3.3.16, 2.3.3.3 | rob:CK5_23290 or rob:CK5_18980 | -
Aconitate Hydratase | Citrate <=> H2O + cis-Aconitate | cytosol | 4.2.1.3, 4.2.1.4 | rob:CK5_15260 | -
Aconitate Hydratase, Cytoplasmic, Putative / Citrate Hydro-Lyase/Aconitase, Putative | cis-Aconitate + H2O <=> Isocitrate | cytosol | 4.2.1.3 | rob:CK5_15260 | -
Fumarate Hydratase | L-Malate <=> H2O + Fumarate | cytosol | 4.2.1.2 | rob:CK5_28500 or rob:CK5_28510 | -

Genes: rob:CK5_23290, rob:CK5_18980, rob:CK5_15260, rob:CK5_28500, rob:CK5_28510

Subsystem: Citrate cycle (TCA cycle)